guanosine nucleotides degradation III in an organism or community that the file does not name
Subsystem of CAG-269_sp904384245 (ParkinsonLab/Chicken_microbiome), a genome-scale metabolic model of an organism or community that the file does not name. It holds 3 reactions and 1 gene.

- Phosphate + Deoxyguanosine <=> deoxyribose-1-phosphate + Guanine in the cytosol. Deoxyguanosine:orthophosphate ribosyltransferase (EC 2.4.2.2, 2.4.2.4), encoded by k141_368_8891_10186.
- Phosphate + Deoxyuridine <=> deoxyribose-1-phosphate + Uracil in the cytosol. deoxyuridine:orthophosphate 2-deoxy-D-ribosyltransferase (EC 2.4.2.2, 2.4.2.4), encoded by k141_368_8891_10186.
- Phosphate + Deoxyinosine <=> deoxyribose-1-phosphate + HYXN in the cytosol. Deoxyinosine:orthophosphate ribosyltransferase (EC 2.4.2.2, 2.4.2.4), encoded by k141_368_8891_10186.